1637511.0 (lanl/friendlyNets), a genome-scale metabolic model of Bacteroides sp. N54.MGS-20: subsystems with one or two reactions
The model file names no subsystems; reactions are grouped by the subsystem or pathway that their identifiers have in BiGG, VMH, KEGG or MetaCyc, so a group may be only a fragment of its pathway.

Biosynthesis of siderophore group nonribosomal peptides
- H2O + Isochorismate → Pyruvate + 2,3-Dihydroxy-2,3-dihydrobenzoate in the cytosol. Isochorismate pyruvate-hydrolase (EC 3.3.2.1), encoded by WP_270944539.1.

superpathway of (Kdo)2-lipid A biosynthesis
- D-Arabinose5-phosphate ⇌ D-Ribulose5-phosphate in the cytosol. D-arabinose-5-phosphate aldose-ketose-isomerase (EC 5.3.1.13), encoded by WP_005779596.1.

(aminomethyl)phosphonate degradation
- H2O + PPi → 2 Phosphate + H+ in the cytosol. diphosphate phosphohydrolase (EC 3.6.1.1), encoded by WP_122142878.1.

D-arabinose degradation II
- D-Arabinose ⇌ D-Ribulose in the cytosol. D-arabinose aldose-ketose-isomerase (EC 5.3.1.3), encoded by WP_005779363.1.

Taurine and hypotaurine metabolism
- ATP + Acetate ⇌ Acetylphosphate + ADP in the cytosol. ATP:acetate phosphotransferase (EC 2.7.2.1, 2.7.2.15), encoded by WP_122142910.1.
- Phosphate + Acetyl-CoA ⇌ CoA + Acetylphosphate in the cytosol. acetyl-CoA:phosphate acetyltransferase (EC 2.3.1.8), encoded by WP_270944266.1.

2-deoxy-D-glucose 6-phosphate degradation
- 2-Deoxy-D-gluconate + NAD ⇌ 3-Dehydro-2-deoxy-D-gluconate + NADH + H+ in the cytosol. 2-deoxy-D-gluconate 3-dehydrogenase (EC 1.1.1.125), encoded by WP_122143259.1.

spermine and spermidine degradation I
- Spermidine + Acetyl-CoA → N1-Acetylspermidine + CoA + H+ in the cytosol. Spermidine acetyltransferase (EC 2.3.1.57), encoded by WP_005805429.1.

Inositol phosphate metabolism
- Inositol 1-phosphate + H2O → L-Inositol + Phosphate in the cytosol. 1D-myo-Inositol 1-phosphate phosphohydrolase (EC 3.1.3.25), encoded by WP_032530295.1.
- Inositol 4-phosphate + H2O → Phosphate + L-Inositol in the cytosol. 1D-myo-Inositol 4-phosphate phosphohydrolase (EC 3.1.3.25), encoded by WP_032530295.1.

poly(ribitol phosphate) wall teichoic acid biosynthesis I (B. subtilis)
- UDP-N-acetyl-D-mannosamine + Undecaprenyl diphospho N-acetyl-glucosamine ⇌ N-Acetyl-beta-D-mannosaminyl-1,4-N-acetyl-D- glucosaminyldiphosphoundecaprenol + UDP in the cytosol. UDP-N-acetyl-D-mannosamine:N-acetyl-beta-D-glucosaminyldiphosphoundecaprenol beta-1,4-N-acetylmannosaminyltransferase (EC 2.4.1.187), encoded by WP_005806867.1.

L-lysine biosynthesis I
- L-Aspartate4-semialdehyde + Pyruvate → Dihydrodipicolinate + 2 H2O + H+ in the cytosol. L-Aspartate-4-semialdehyde hydro-lyase (adding pyruvate and cyclizing) (EC 4.2.1.52), encoded by WP_005806263.1.

Aminobenzoate degradation
- Benzamide + H2O → Benzoate + NH3 in the cytosol. Acylamide aminohydrolase (EC 3.5.1.4), encoded by WP_044299425.1 or WP_122141779.1.
- 4-Nitrophenyl phosphate + H2O → PNP + Phosphate in the cytosol. 4-Nitrophenyl phosphate phosphohydrolase (EC 3.1.3.1, 3.1.3.2, 3.1.3.41), encoded by WP_122142909.1 or WP_181996284.1 or WP_122142855.1.

Lipoic acid metabolism
- Lipoate + ATP → Lipoyl-AMP + PPi in the cytosol. ATP:lipoate adenylyltransferase (EC 2.7.7.63), encoded by WP_122142392.1.
- (R)-Lipoic acid + ATP → PPi + Lipoyl-AMP in the cytosol. ATP:lipoate adenylyltransferase (EC 2.7.7.63), encoded by WP_122142392.1.

superoxide radicals degradation
- O2 + H2O2 → 2 O2- + 2 H+ in the cytosol. Superoxide:superoxide oxidoreductase (EC 1.15.1.1), encoded by WP_005778049.1.

Lysine degradation
- L-Lysine ⇌ L-beta-Lysine in the cytosol. L-Lysine 2,3-aminomutase (EC 5.4.3.2), encoded by WP_122142543.1.
- 2-Oxo-6-aminocaproate → delta1-Piperideine-2-carboxylate + H2O + H+ in the cytosol. 6-Amino-2-oxohexanoate cyclation, no gene assigned.

rubber biosynthesis
- Isopentenyldiphosphate + Farnesyldiphosphate → trans,trans,cis-Geranylgeranyl diphosphate + PPi + H+ in the cytosol. Farnesyl diphosphate:Isopentenyl diphosphate farnesyl cistransferase (EC 2.5.1.-), encoded by WP_005778944.1.

Butanoate metabolism
- Butanal + NADH + H+ ⇌ n-Butanol + NAD in the cytosol. rxn02527 (EC 1.1.1.-), encoded by WP_122143079.1.
- ATP + CoA + Acetoacetate → Acetoacetyl-CoA + PPi + AMP + H+ in the cytosol. Acetoacetate:CoA ligase (AMP-forming) (EC 6.2.1.16), encoded by WP_122141913.1 or WP_032535413.1 or WP_122142575.1 or WP_005808472.1 or WP_122143571.1 or WP_122143342.1.

Glutathione metabolism
- Cys-Gly + H2O ⇌ Glycine + L-Cysteine in the cytosol. L-cysteinylglycine dipeptidase (EC 3.4.11.1, 3.4.11.2, 3.4.11.23), encoded by WP_122141546.1 or WP_005806458.1 or WP_122143400.1.
- 2 GSH + H2O2 → Oxidized glutathione + 2 H2O in the cytosol. Glutathione:hydrogen-peroxide oxidoreductase (EC 1.11.1.9), encoded by WP_005781482.1.

heterolactic fermentation
- 6-Phospho-D-gluconate + NAD → NADH + CO2 + D-Ribulose5-phosphate in the cytosol. rxn11040 (EC 1.1.1.343, 1.1.1.44), encoded by WP_220575409.1.

ATP biosynthesis
- ADP [cytosol] + Phosphate [cytosol] + 4 H+ [extracellular space] ⇌ H2O [cytosol] + ATP [cytosol] + 3 H+ [cytosol]. F(1)-ATPase (EC 3.6.3.14, 7.1.2.2), encoded by WP_005777532.1 or WP_005777530.1 or WP_005805725.1 or (WP_005777534.1 and WP_005777517.1 and WP_122143327.1 and WP_005805730.1 and WP_005805723.1 and WP_122143326.1).

Tyrosine metabolism
- Acetoacetate + H+ + Fumarate ⇌ Fumarylacetoacetate + H2O in the cytosol. 4-fumarylacetoacetate fumarylhydrolase (EC 3.7.1.2), encoded by WP_005821969.1.

D-Alanine metabolism
- L-Alanine ⇌ D-Alanine in the cytosol. alanine racemase (EC 5.1.1.1), encoded by WP_181996241.1.
- ATP + 2 D-Alanine → ADP + Phosphate + H+ + Ala-Ala in the cytosol. D-AlanineD-Alanine ligase (ADP-forming) (EC 6.3.2.4), encoded by WP_022011444.1.

superpathway of methylglyoxal degradation
- D-Lactate + Ubiquinone-8 → Pyruvate + Ubiquinol-8 in the cytosol. D-lactate dehydrogenase (EC 1.1.-.-, 1.1.2.4, 1.1.5.-), encoded by WP_005776126.1.

aerobic respiration I (cytochrome c)
- NADH + H+ + Ubiquinone-8 → NAD + Ubiquinol-8 in the cytosol. dihydronicotinamide adenine dinucleotide-coenzyme Q reductase (EC 1.6.5.2, 1.6.5.3, 1.6.5.9), encoded by WP_122142848.1 or WP_122142409.1.
- Succinate + Ubiquinone-8 ⇌ Fumarate + Ubiquinol-8 in the cytosol. fumarate reductase complex (i.e. FRD, involved in anaerobic respiration, repressed in aerobic respiration) (EC 1.3.5.1, 1.3.99.1), encoded by WP_005782917.1 or WP_005782919.1 or WP_005782920.1.

vancomycin resistance I
- Ala-Ala + H2O ⇌ 2 D-Alanine in the cytosol. D-Ala-D-Ala dipeptidase (EC 3.4.13.22, 3.4.17.14), encoded by WP_122143689.1.

acetoin degradation
- ACTN + NAD + CoA ⇌ NADH + Acetyl-CoA + H+ + Acetaldehyde in the cytosol. acetyl-CoA:acetoin O-acetyltransferase (EC 2.3.1.190), encoded by WP_122142390.1 or WP_122142390.1.

Sulfur metabolism
- 3-phosphoadenylylsulfate + trdrd → Adenosine 3-5-bisphosphate + H+ + Sulfite + trdox in the cytosol. adenosine 3',5'-bisphosphate,sulfite:oxidized-thioredoxin oxidoreductase (3'-phosphoadenosine-5'-phosphosulfate -forming) (EC 1.8.4.8), encoded by WP_005780298.1 or WP_005778368.1 or WP_005807441.1 or WP_005777545.1 or WP_005775395.1.
- 3 NADPH + 3 H+ + Sulfite → 3 H2O + 3 NADP + H2S in the cytosol. hydrogen-sulfide:NADP+ oxidoreductase (EC 1.8.1.2, 1.8.2.2), no gene assigned.

enterobacterial common antigen biosynthesis
- UDP-N-acetylglucosamine + Undecaprenylphosphate ⇌ UMP + Undecaprenyl diphospho N-acetyl-glucosamine in the cytosol. UDP-N-acetyl-D-glucosamine:undecaprenyl-phosphate N-acetyl-D-glucosamine phosphotransferase (EC 2.7.8.33), encoded by WP_122142510.1.

phenylmercury acetate degradation
- Hg + NADP ⇌ NADPH + H+ + Hg2+ in the cytosol. Hg:NADP+ oxidoreductase (EC 1.16.1.1), encoded by WP_122142453.1.

Benzoate degradation
- 4-Carboxymuconolactone + H+ → 3-oxoadipate-enol-lactone + CO2 in the cytosol. 4-Carboxymuconolactone carboxy-lyase (EC 4.1.1.44), encoded by WP_005819154.1.

pyruvate to cytochrome bo oxidase electron transfer
- H2O + Pyruvate + Ubiquinone-8 → CO2 + Acetate + Ubiquinol-8 in the cytosol. pyruvic (cytochrome b1) dehydrogenase (EC 1.2.2.2, 1.2.5.1), encoded by WP_032540253.1.

long-chain fatty acid activation
- ocdca + ATP + CoA → PPi + AMP + H+ + strcoa in the cytosol. acyl-coenzyme A ligase (EC 6.2.1.3), encoded by WP_122141913.1 or WP_032535413.1 or WP_122142575.1 or WP_005808472.1 or WP_122143571.1 or WP_122143342.1.
- Myristic acid + ATP + CoA → PPi + AMP + H+ + Myristoyl-CoA in the cytosol. acyl-coenzyme A ligase (EC 6.2.1.3), encoded by WP_122141913.1 or WP_032535413.1 or WP_122142575.1 or WP_005808472.1 or WP_122143571.1 or WP_122143342.1.

Glycerolipid metabolism
- NAD + Glycerol ⇌ NADH + H+ + D-Glyceraldehyde in the cytosol. Glycerol:NAD+ oxidoreductase (EC 1.1.1.-, 1.1.1.1, 1.1.1.21), encoded by WP_122130348.1 or WP_122143316.1.
- H2O + NAD + D-Glyceraldehyde → NADH + 2 H+ + Glycerate in the cytosol. D-Glyceraldehyde:NAD+ oxidoreductase (EC 1.2.1.3), encoded by WP_005783329.1.

Styrene degradation
- Acrylamide + H2O → Acrylate + NH3 in the cytosol. AMID5 (EC 3.5.1.4), encoded by WP_044299425.1 or WP_122141779.1.

superpathway of histidine, purine, and pyrimidine biosynthesis
- S-Dihydroorotate + Ubiquinone-8 → Orotate + Ubiquinol-8 in the cytosol. (S)-dihydroorotate:quinone oxidoreductase (EC 1.3.3.1, 1.3.5.2), encoded by WP_122143330.1.

9-decynoate biosynthesis
- ATP + Decanoate + ACP → PPi + AMP + H+ + Decanoyl-ACP in the cytosol. acyl-[acyl-carrier-protein] synthetase  (n-C10:0) (EC 6.2.1.20), encoded by WP_005779510.1 or WP_122143572.1.

Tryptophan metabolism
- Indole-3-acetamide + H2O → Indoleacetate + NH3 in the cytosol. Indole-3-acetamide amidohydrolase (EC 3.5.1.4), encoded by WP_044299425.1 or WP_122141779.1.
- 2-Amino-3-carboxymuconate semialdehyde → H2O + Quinolinate in the cytosol. rxn02989, no gene assigned.

muropeptide degradation
- L-alanine-D-glutamate ⇌ L-alanine-L-glutamate in the cytosol. L-alanyl-gamma-glutamate epimerase (EC 5.1.1.-, 5.1.1.20), encoded by WP_005820680.1.

sedoheptulose bisphosphate bypass
- ATP + Sedoheptulose7-phosphate → ADP + H+ + Sedoheptulose 1,7-bisphosphate in the cytosol. ATP:Sedoheptulose 7-phosphate 1-phosphotransferase (EC 2.7.1.11), encoded by WP_005779516.1 or WP_005781272.1.

superpathway of purine nucleotides de novo biosynthesis II
- ATP + Formate + GAR → ADP + Phosphate + H+ + N-Formyl-GAR in the cytosol. glycinamide ribonucleotide transformylase (EC 2.1.2.-), encoded by WP_122143336.1.

pentose phosphate pathway (oxidative branch) I
- NADP + D-glucose-6-phosphate ⇌ NADPH + H+ + 6-phospho-D-glucono-1-5-lactone in the cytosol. D-glucose-6-phosphate:NADP+ 1-oxidoreductase (EC 1.1.1.363, 1.1.1.49), encoded by WP_122142019.1.

Sphingolipid metabolism
- L-Serine + H+ + Palmitoyl-CoA → 3-Dehydrosphinganine + CoA + CO2 in the cytosol. Palmitoyl-CoA:L-serine C-palmitoyltransferase (decarboxylating) (EC 2.3.1.50), encoded by WP_005777827.1.

thiamine diphosphate biosynthesis I (E. coli)
- (2R,5Z)-4-methyl-5-[2-(phosphonatooxy)ethylidene]-2,5-dihydro-1,3-thiazole-2-carboxylate + 2 H+ + 4-Amino-2-methyl-5-diphosphomethylpyrimidine → CO2 + PPi + Thiamine phosphate in the cytosol. thiamin phosphate synthase (EC 2.5.1.3), encoded by WP_122142184.1.

thiazole biosynthesis II (aerobic bacteria)
- Adenylated-ThiS-Proteins + PPi → ATP + C-terminal Gly-Gly residue in the cytosol. ATP:[ThiS] adenylyltransferase (EC 2.7.7.73, 2.7.7.M15), encoded by WP_005806426.1.
- C-terminal Gly-Gly residue + 2 H2O + H+ + (2R,5Z)-4-methyl-5-[2-(phosphonatooxy)ethylidene]-2,5-dihydro-1,3-thiazole-2-carboxylate → Iminoglycine + C-terminal Gly-NH-CH(2)-C(O)SH residue + 1-deoxy-D-xylulose5-phosphate in the cytosol. thiazole synthase (EC 2.8.1.10), encoded by WP_122142185.1.

biotin biosynthesis II
- L-Lysine + 8-Amino-7-oxononanoate ⇌ Allysine + 7-8-Diaminononanoate in the cytosol. L-lysine:8-amino-7-oxononanoate aminotransferase (EC 2.6.1.105), encoded by WP_122142405.1.

thiazole biosynthesis I (facultative anaerobic bacteria)
- NADPH + S-Adenosyl-L-methionine + L-Tyrosine ⇌ p-Cresol + NADP + L-Methionine + 5'-Deoxyadenosine + Iminoglycine in the cytosol. rxn42709_c0 (EC 4.1.99.19), encoded by WP_044300181.1.

pyruvate fermentation to acetate and lactate I
- NAD + CoA + Pyruvate → NADH + CO2 + Acetyl-CoA in the cytosol. pyruvate:NAD+ 2-oxidoreductase (CoA-acetylating) (EC 1.2.1.-, 1.2.1.M10, 1.2.4.1), encoded by WP_122143237.1.

methylerythritol phosphate pathway I
- Oxidized-flavodoxins + H2O + 1-Hydroxy-2-methyl-2-butenyl 4-diphosphate ⇌ Reduced-flavodoxins + 2 H+ + 2-C-methyl-D-erythritol2-4-cyclodiphosphate in the cytosol. rxn43581_c0 (EC 1.17.7.3), encoded by WP_122142252.1.

UDP-N-acetyl-beta-L-fucosamine biosynthesis
- UDP-2-acetamido-2,6-dideoxy-beta-L-talose ⇌ UDP-2-acetamido-2,6-dideoxy-L-galactose(2-) in the cytosol. UDP-2-acetamido-2,6-dideoxy-beta-L-talose 2-epimerase (EC 5.1.3.28), encoded by WP_122141922.1.

superpathway of fucose and rhamnose degradation
- 6-deoxy-alpha-L-galactopyranose ⇌ 6-deoxy-beta-L-galactopyranose in the cytosol. RXN0-5298 (EC 5.1.3.-, 5.1.3.29), encoded by WP_005778184.1.

lipoate biosynthesis and incorporation III (Bacillus)
- Gcv-H + Octanoyl-ACP ⇌ N(6)-octanoyl-L-lysine residue + H+ + ACP in the cytosol. octanoyl:GcvH transferase (EC 2.3.1.181), encoded by WP_032536143.1.

glycogen degradation I
- Phosphate + Maltotetraose → Glucose-1-phosphate + Amylotriose in the cytosol. maltodextrin phosphorylase (EC 2.4.1.1), encoded by WP_005806753.1.

L-lysine degradation VII
- H2O2 + 2-Oxo-6-aminocaproate → 5-Aminopentanoate + H2O + CO2 in the cytosol. RXN-8243, no gene assigned.

Lipid A-core biosynthesis (E. coli K-12)
- kdo2-lipid a + ADP-L-glycero-D-manno-heptose + 3 H+ → heptosyl-kdo2-lipidA + ADP in the cytosol. heptosyltransferase I (LPS core synthesis) (EC 2.4.-.-), no gene assigned.
- ADP-L-glycero-D-manno-heptose + heptosyl-kdo2-lipidA → ADP + heptosyl-heptosyl-kdo2-lipidA in the cytosol. heptosyltransferase II (LPS core synthesis) (EC 2.-.-.-), no gene assigned.

pyridoxal 5'-phosphate biosynthesis II
- L-Glutamine + ribose-5-phosphate + Glyceraldehyde3-phosphate → 3 H2O + Phosphate + Pyridoxal phosphate + L-Glutamate + H+ in the cytosol. pyridoxal 5'-phosphate synthase (glutamine hydrolyzing) (EC 4.3.3.6), no gene assigned.

L-histidine degradation II
- H2O + N-Formimino-L-glutamate → N-formyl-L-glutamate + NH3 in the cytosol. N-formimidoyl-L-glutamate iminohydrolase (EC 3.5.3.13), no gene assigned.
- H2O + N-formyl-L-glutamate → L-Glutamate + Formate in the cytosol. beta-citryl-L-glutamate hydrolase (EC 3.5.1.68), no gene assigned.

L-histidine degradation V
- Pyruvate + L-Histidine → L-Alanine in the cytosol. rxn45106_c0 (EC 2.6.1.58), no gene assigned.